AGORA2 Escherichia coli MS 69 1: Phenylalanine metabolism
Organism: Escherichia coli MS 69 1
33 reactions and 40 genes.

1. 3-hydroxycinnamate hydroxylase, EC 1.14.13.-
   3-hydroxycinnamic acid + H+ + NADH + O2 => 2,3-dihydroxicinnamic acid + H2O + NAD+  (cytosol)
   Genes: HMPREF9534_RS04680

2. 2,3-dihydroxycinnamate 1,2-dioxygenase, EC 1.13.11.16
   2,3-dihydroxicinnamic acid + O2 => H+ + 2-hydroxy-6-ketononatrienedioate  (cytosol)
   Genes: HMPREF9534_RS04685

3. 2-hydroxy-6-ketononotrienedioate hydrolase, EC 3.7.1.14
   H2O + 2-hydroxy-6-ketononatrienedioate => Fumarate + H+ + 2-Oxopent-4-enoate  (cytosol)
   Genes: HMPREF9534_RS04690

4. 2-oxopent-4-enoate hydratase, EC 4.2.1.80
   H2O + 2-Oxopent-4-enoate => 4-Hydroxy-2-oxopentanoate  (cytosol)
   Genes: WP_000160749.1 or HMPREF9534_RS04695

5. 4-hydroxy-2-oxopentanoate aldolase, EC 4.1.3.39
   4-Hydroxy-2-oxopentanoate => Acetaldehyde + Pyruvate  (cytosol)
   Genes: (HMPREF9534_RS04705 or WP_001013507.1) or (HMPREF9534_RS04705 or WP_001013507.1)

6. 3-(3-hydroxy-phenyl)propionate hydroxylase, EC 1.14.13.-
   3-(3-hydroxy-phenyl)propionate + H+ + NADH + O2 => 3-(2,3-Dihydroxyphenyl)propanoate + H2O + NAD+  (cytosol)
   Genes: HMPREF9534_RS04680

7. 2,3-dihydroxypheylpropionate 1,2-dioxygenase, EC 1.13.11.16
   3-(2,3-Dihydroxyphenyl)propanoate + O2 => H+ + 2-Hydroxy-6-oxonona-2,4-diene-1,9-dioate  (cytosol)
   Genes: HMPREF9534_RS04685

8. 2-hydroxy-6-ketonona-2,4-dienedioic acid hydrolase, EC 3.7.1.-
   H2O + 2-Hydroxy-6-oxonona-2,4-diene-1,9-dioate => H+ + 2-Oxopent-4-enoate + Succinate  (cytosol)
   Genes: HMPREF9534_RS04690

9. Cinnamate dioxygenase, EC 1.14.12.19, 1.14.12.-
   trans-Cinnamate + H+ + NADH + O2 => cis-3-(3-carboxyethenyl)-3,5-cyclohexadiene-1,2-diol + NAD+  (cytosol)
   Genes: HMPREF9534_RS06425 or HMPREF9534_RS06420

10. 2,3-dihydroxycinnamate dehydrogenase, EC 1.3.1.87
   cis-3-(3-carboxyethenyl)-3,5-cyclohexadiene-1,2-diol + NAD+ => 2,3-dihydroxicinnamic acid + H+ + NADH  (cytosol)
   Genes: HMPREF9534_RS06410

11. 3-deoxy-D-arabino-heptulosonate 7-phosphate synthetase, EC 4.1.2.15
   D-Erythrose 4-phosphate + H2O + Phosphoenolpyruvate => 2-Dehydro-3-deoxy-D-arabino-heptonate 7-phosphate + phosphate  (cytosol)
   Genes: unknown gene and (HMPREF9534_RS02920 or HMPREF9534_RS15800 or HMPREF9534_RS01520) and unknown gene

12. 3-dehydroquinate synthase, EC 4.2.3.4
   2-Dehydro-3-deoxy-D-arabino-heptonate 7-phosphate => 3-Dehydroquinate + phosphate  (cytosol)
   Genes: WP_000439855.1 or HMPREF9534_RS18670

13. 3-dehydroquinate dehydratase, irreversible, EC 4.2.1.10
   3-Dehydroquinate => 3-Dehydroshikimate + H2O  (cytosol)
   Genes: HMPREF9534_RS01585

14. shikimate dehydrogenase, EC 1.1.1.25
   3-Dehydroshikimate + H+ + NADPH <=> NADP+ + Shikimate  (cytosol)
   Genes: HMPREF9534_RS20135 or HMPREF9534_RS01590 or WP_000451230.1 or WP_000383469.1

15. shikimate:NAD+ 3-oxidoreductase
   NAD+ + Shikimate <=> 3-Dehydroshikimate + H+ + NADH  (cytosol)
   Genes: WP_000383469.1

16. shikimate kinase, EC 2.7.1.71
   ATP + Shikimate => ADP + H+ + Shikimate 5-phosphate  (cytosol)
   Genes: 749531.3.1174_1.peg

17. 3-phosphoshikimate 1-carboxyvinyltransferase, EC 2.5.1.19
   Phosphoenolpyruvate + Shikimate 5-phosphate <=> 5-O-(1-Carboxyvinyl)-3-phosphoshikimate + phosphate  (cytosol)
   Genes: 749531.3.3108.peg

18. chorismate synthase, EC 4.2.3.5
   5-O-(1-Carboxyvinyl)-3-phosphoshikimate => chorismate + phosphate  (cytosol)
   Genes: 749531.3.3546_9.peg

19. chorismate mutase, EC 5.4.99.5
   chorismate => Prephenate  (cytosol)
   Genes: 749531.3.4619_10_13.peg or 749531.3.4620_10_23.peg

20. L-arogenate aminotransferase
   L-Arogenate + 2-Oxoglutarate <=> L-glutamate + Prephenate  (cytosol)
   Genes: HMPREF9534_RS12830 or WP_001309772.1

21. Phenylalanine Transaminase, EC 2.6.1.1, 2.6.1.42, 2.6.1.5, 2.6.1.57, 2.6.1.58, 2.6.1.9
   2-Oxoglutarate + L-phenylalanine <=> L-glutamate + keto-phenylpyruvate  (cytosol)
   Genes: 749531.3.1006_20.peg or 749531.3.1933_21.peg or 749531.3.2165_21.peg or 749531.3.2318_16.peg or 749531.3.3129_21.peg or 749531.3.422_21.peg or 749531.3.946_21.peg

22. L-arogenate:2-oxoglutarate aminotransferase, EC 2.6.1.57
   L-Arogenate + Oxaloacetate <=> L-aspartate + Prephenate  (cytosol)
   Genes: 749531.3.1006_20.peg or 749531.3.1933_21.peg or 749531.3.2165_21.peg or 749531.3.2318_16.peg or 749531.3.3129_21.peg or 749531.3.422_21.peg or 749531.3.946_21.peg

23. prephenate dehydratase, EC 4.2.1.51
   H+ + Prephenate => CO2 + H2O + keto-phenylpyruvate  (cytosol)
   Genes: 749531.3.4619_10_13.peg

24. L-quinate:NADP+ 3-oxidoreductase
   NADP+ + Quinate <=> 3-Dehydroquinate + H+ + NADPH  (cytosol)
   Genes: WP_000383469.1

25. Quinate:NAD+ 5-oxidoreductase
   NAD+ + Quinate <=> 3-Dehydroquinate + H+ + NADH  (cytosol)
   Genes: WP_000383469.1

26. Melilotate 3-monooxygenase, EC 1.14.13.4
   H+ + Melilotate + NADH + O2 => 3-(2,3-Dihydroxyphenyl)propanoate + H2O + NAD+  (cytosol)
   Genes: HMPREF9534_RS04680

27. L-Phenylalanine Carboxy-Lyase, EC 4.1.1.28, 4.1.1.53
   H+ + L-phenylalanine => CO2 + 2-phenylethanamine  (cytosol)
   Genes: HMPREF9534_RS08630 or WP_001005579.1

28. Phenylpropanoate Dioxygenase, EC 1.14.12.19
   H+ + NADH + O2 + Phenylpropanoate => cis-3-(3-carboxyethyl)-3,5-cyclohexadiene-1,2-diol + NAD+  (cytosol)
   Genes: HMPREF9534_RS06425 or HMPREF9534_RS06420 or (HMPREF9534_RS06405 and HMPREF9534_RS06415)

29. 2,3-dihydroxyphenylpropionate dehydrogenase, EC 1.3.1.87
   cis-3-(3-carboxyethyl)-3,5-cyclohexadiene-1,2-diol + NAD+ => 3-(2,3-Dihydroxyphenyl)propanoate + H+ + NADH  (cytosol)
   Genes: HMPREF9534_RS06410

30. Phenylacetaldehyde:NAD+ Oxidoreductase Phenylalanine Metabolism Styrene Degradation, EC 1.2.1.5
   H2O + NAD+ + phenylacetaldehyde => 2 H+ + NADH + phenylacetate  (cytosol)
   Genes: HMPREF9534_RS22190

31. Phenylacetate Coenzyme A Ligase, EC 6.2.1.30
   ATP + CoA + phenylacetate => AMP + phenylacetyl-CoA(4-) + Diphosphate  (cytosol)
   Genes: HMPREF9534_RS22255

32. predicted multicomponent oxygenase/reductase subunit for phenylacetic acid degradation, EC 1.14.13.149
   H2O + O2 + phenylacetyl-CoA(4-) => cis-dihydrodiol derivative of phenylacetyl-CoA  (cytosol)

33. Beta-ketoadipyl-CoA thiolase, EC 2.3.1.16
   CoA + cis-dihydrodiol derivative of phenylacetyl-CoA + H2O => Acetyl-CoA + 3-hydroxyadipyl-CoA  (cytosol)

Genes: HMPREF9534_RS04680, 749531.3.4619_10_13.peg, 749531.3.4620_10_23.peg, 749531.3.3546_9.peg, HMPREF9534_RS06425, HMPREF9534_RS06420, HMPREF9534_RS02920, HMPREF9534_RS15800, HMPREF9534_RS01520, HMPREF9534_RS06410, HMPREF9534_RS04685, WP_000439855.1, HMPREF9534_RS18670, HMPREF9534_RS01585, HMPREF9534_RS04690, HMPREF9534_RS04705, WP_001013507.1, HMPREF9534_RS12830, WP_001309772.1, 749531.3.1006_20.peg, 749531.3.1933_21.peg, 749531.3.2165_21.peg, 749531.3.2318_16.peg, 749531.3.3129_21.peg, 749531.3.422_21.peg, 749531.3.946_21.peg, WP_000160749.1, HMPREF9534_RS04695, HMPREF9534_RS22255, HMPREF9534_RS08630, WP_001005579.1, HMPREF9534_RS06405, HMPREF9534_RS06415, 749531.3.3108.peg, WP_000383469.1, HMPREF9534_RS20135, HMPREF9534_RS01590, WP_000451230.1, 749531.3.1174_1.peg, HMPREF9534_RS22190